Ligilactobacillus_salivarius_MAG_02_testmultiplegenomes (TheMEMOLab/SalmonMicrobialGenomeAtlas_SMGA): Reactions with no subsystem (part 2 of 2)
Organism: Ligilactobacillus salivarius
193 reactions and 182 genes.

- UDPglucose + Inner core oligosaccharide lipid A (E coli) -> 4 H+ + UDP + Glucosyl-inner core oligosaccharide lipid A in the cytosol. glucosyltransferase I LPS core synthesis, encoded by unknown gene.
- UDPglucose + Glucosyl-inner core oligosaccharide lipid A <-> UDP + Galactosyl-glucosyl-inner core oligosaccharide lipid A in the cytosol. galactosyltransferase I LPS core synthesis, encoded by Ligilactobacillus_salivarius_MAG_02__testmultiplegenomes.RAST.CDS.1536.
- UDPglucose + Galactosyl-glucosyl-inner core oligosaccharide lipid A -> UDP + Glucosyl-galactosyl-glucosyl-inner core oligosaccharide lipid A in the cytosol. glucosyltransferase II LPS core synthesis, encoded by unknown gene.
- UDPglucose + Glucosyl-galactosyl-glucosyl-inner core oligosaccharide lipid A -> UDP + Glucosyl-glucosyl-galactosyl-glucosyl-inner core oligosaccharide lipid A in the cytosol. glucosyltransferase III LPS core synthesis, encoded by unknown gene.
- ADP-L-glycero-D-manno-heptose + Glucosyl-glucosyl-galactosyl-glucosyl-inner core oligosaccharide lipid A -> ADP + Core oligosaccharide lipid A in the cytosol. heptosyltransferase IV LPS core synthesis, encoded by unknown gene.
- L-Lactate + Ubiquinone-8 -> Pyruvate + Ubiquinol-8 in the cytosol. lactate oxidation (EC 1.1.2.3), encoded by (Ligilactobacillus_salivarius_MAG_02__testmultiplegenomes.RAST.CDS.630 or Ligilactobacillus_salivarius_MAG_02__testmultiplegenomes.RAST.CDS.382 or Ligilactobacillus_salivarius_MAG_02__testmultiplegenomes.RAST.CDS.720) or Ligilactobacillus_salivarius_MAG_02__testmultiplegenomes.RAST.CDS.1675.
- L-Lactate + Menaquinone 8 -> Pyruvate + Menaquinol 8 in the cytosol. L Lactate dehydrogenase menaquinone (EC 1.1.2.3), encoded by (Ligilactobacillus_salivarius_MAG_02__testmultiplegenomes.RAST.CDS.382 or Ligilactobacillus_salivarius_MAG_02__testmultiplegenomes.RAST.CDS.720 or Ligilactobacillus_salivarius_MAG_02__testmultiplegenomes.RAST.CDS.630) or Ligilactobacillus_salivarius_MAG_02__testmultiplegenomes.RAST.CDS.1675.
- H2O + Two disacharide linked murein units, pentapeptide crosslinked tetrapeptide (A2pm->D-ala) (middle of chain) <-> D-Alanine + Two disacharide linked murein units, tetrapeptide corsslinked tetrapeptide (A2pm->D-ala) (middle of chain) in the cytosol. murein D D carboxypeptidase murein5px4p periplasm (EC 3.4.16.4), encoded by Ligilactobacillus_salivarius_MAG_02__testmultiplegenomes.RAST.CDS.1151 or Ligilactobacillus_salivarius_MAG_02__testmultiplegenomes.RAST.CDS.1113 or Ligilactobacillus_salivarius_MAG_02__testmultiplegenomes.RAST.CDS.588 or Ligilactobacillus_salivarius_MAG_02__testmultiplegenomes.RAST.CDS.1153.
- H2O + Two linked disacharide pentapeptide and tetrapeptide murein units (uncrosslinked, middle of chain) <-> D-Alanine + Two linked disacharide tetrapeptide murein units (uncrosslinked, middle of chain) in the cytosol. murein D D carboxypeptidase murein5p4p periplasm (EC 3.4.16.4), encoded by Ligilactobacillus_salivarius_MAG_02__testmultiplegenomes.RAST.CDS.588 or Ligilactobacillus_salivarius_MAG_02__testmultiplegenomes.RAST.CDS.1113 or Ligilactobacillus_salivarius_MAG_02__testmultiplegenomes.RAST.CDS.1153 or Ligilactobacillus_salivarius_MAG_02__testmultiplegenomes.RAST.CDS.1151.
- 45 ATP + 45 D-Alanine + prl45tca -> 90 H+ + 45 Diphosphate + 45 AMP + prl45tcaala in the cytosol. D alanine polyphosphoribitol ligase (EC 6.1.1.13), encoded by (Ligilactobacillus_salivarius_MAG_02__testmultiplegenomes.RAST.CDS.1588 or Ligilactobacillus_salivarius_MAG_02__testmultiplegenomes.RAST.CDS.1718) and (Ligilactobacillus_salivarius_MAG_02__testmultiplegenomes.RAST.CDS.1721 or Ligilactobacillus_salivarius_MAG_02__testmultiplegenomes.RAST.CDS.1591) and (Ligilactobacillus_salivarius_MAG_02__testmultiplegenomes.RAST.CDS.1719 or Ligilactobacillus_salivarius_MAG_02__testmultiplegenomes.RAST.CDS.1589).
- 24 ATP + 24 D-Alanine + palmtca1 -> 48 H+ + 24 Diphosphate + 24 AMP + palmtcaala_D in the cytosol. palmitoyl lipoteichoic acid synthesis n24 unlinked D alanine substituted, encoded by Ligilactobacillus_salivarius_MAG_02__testmultiplegenomes.RAST.CDS.1721 or Ligilactobacillus_salivarius_MAG_02__testmultiplegenomes.RAST.CDS.1591.
- 24 ATP + 24 D-Alanine + myrstca1 -> 50 H+ + 24 Diphosphate + 24 AMP + myrstcaala_D in the cytosol. myristoyl lipoteichoic acid synthesis n24 unlinked D alanine substituted, encoded by Ligilactobacillus_salivarius_MAG_02__testmultiplegenomes.RAST.CDS.1721 or Ligilactobacillus_salivarius_MAG_02__testmultiplegenomes.RAST.CDS.1591.
- 24 ATP + 24 D-Alanine + sttca1 -> 48 H+ + 24 Diphosphate + 24 AMP + sttcaala_D in the cytosol. stearoyl lipoteichoic acid synthesis n24 unlinked D alanine substituted, encoded by Ligilactobacillus_salivarius_MAG_02__testmultiplegenomes.RAST.CDS.1721 or Ligilactobacillus_salivarius_MAG_02__testmultiplegenomes.RAST.CDS.1591.
- 24 ATP + 24 D-Alanine + i17tca1 -> 48 H+ + 24 Diphosphate + 24 AMP + i17tcaala_D in the cytosol. isoheptadecanoyl lipoteichoic acid synthesis n24 unlinked D alanine substituted, encoded by Ligilactobacillus_salivarius_MAG_02__testmultiplegenomes.RAST.CDS.1721 or Ligilactobacillus_salivarius_MAG_02__testmultiplegenomes.RAST.CDS.1591.
- 24 ATP + 24 D-Alanine + ai17tca1 -> 48 H+ + 24 Diphosphate + 24 AMP + ai17tcaala_D in the cytosol. anteisoheptadecanoyl lipoteichoic acid synthesis n24 unlinked D alanine substituted, encoded by Ligilactobacillus_salivarius_MAG_02__testmultiplegenomes.RAST.CDS.1591 or Ligilactobacillus_salivarius_MAG_02__testmultiplegenomes.RAST.CDS.1721.
- 24 ATP + 24 D-Alanine + i14tca1 -> 48 H+ + 24 Diphosphate + 24 AMP + i14tcaala_D in the cytosol. isotetradecanoyl lipoteichoic acid synthesis n24 unlinked D alanine substituted, encoded by Ligilactobacillus_salivarius_MAG_02__testmultiplegenomes.RAST.CDS.1591 or Ligilactobacillus_salivarius_MAG_02__testmultiplegenomes.RAST.CDS.1721.
- 24 ATP + 24 D-Alanine + i15tca1 -> 48 H+ + 24 Diphosphate + 24 AMP + i15tcaala_D in the cytosol. isopentadecanoyl lipoteichoic acid synthesis n24 unlinked D alanine substituted, encoded by Ligilactobacillus_salivarius_MAG_02__testmultiplegenomes.RAST.CDS.1721 or Ligilactobacillus_salivarius_MAG_02__testmultiplegenomes.RAST.CDS.1591.
- 24 ATP + 24 D-Alanine + ai15tca1 -> 47 H+ + 24 Diphosphate + 24 AMP + ai15tcaala_D in the cytosol. anteisopentadecanoyl lipoteichoic acid synthesis n24 unlinked D alanine substituted, encoded by Ligilactobacillus_salivarius_MAG_02__testmultiplegenomes.RAST.CDS.1591 or Ligilactobacillus_salivarius_MAG_02__testmultiplegenomes.RAST.CDS.1721.
- 24 ATP + 24 D-Alanine + i16tca1 -> 48 H+ + 24 Diphosphate + 24 AMP + i16tcaala_D in the cytosol. isohexadecanoyl lipoteichoic acid synthesis n24 unlinked D alanine substituted, encoded by Ligilactobacillus_salivarius_MAG_02__testmultiplegenomes.RAST.CDS.1591 or Ligilactobacillus_salivarius_MAG_02__testmultiplegenomes.RAST.CDS.1721.
- H2O + Three disacharide linked murein units (tetrapeptide crosslinked tetrapeptide (A2pm->D-ala) & tetrapeptide corsslinked tetrapeptide (A2pm->D-ala)) (middle of chain) <-> Three disacharide linked murein units (tetrapeptide crosslinked tetrapeptide (A2pm->D-ala), one uncrosslinked tetrapaptide) (middle of chain) in the cytosol. murein D D endopeptidase murein4px4px4p periplasm, encoded by Ligilactobacillus_salivarius_MAG_02__testmultiplegenomes.RAST.CDS.1151 or Ligilactobacillus_salivarius_MAG_02__testmultiplegenomes.RAST.CDS.1153 or Ligilactobacillus_salivarius_MAG_02__testmultiplegenomes.RAST.CDS.1113 or Ligilactobacillus_salivarius_MAG_02__testmultiplegenomes.RAST.CDS.588.
- H+ + NADH + Menaquinone 8 -> NAD+ + Menaquinol 8 in the cytosol. NADH dehydrogenase menaquinone 8 0 protons (EC 1.6.5.3), encoded by Ligilactobacillus_salivarius_MAG_02__testmultiplegenomes.RAST.CDS.1062 or Ligilactobacillus_salivarius_MAG_02__testmultiplegenomes.RAST.CDS.2104.
- H+ + NADH + 2-Demethylmenaquinone 8 -> NAD+ + 2-Demethylmenaquinol 8 in the cytosol. quinone reductase (EC 1.6.5.2, 1.6.5.3), encoded by Ligilactobacillus_salivarius_MAG_02__testmultiplegenomes.RAST.CDS.1062 or Ligilactobacillus_salivarius_MAG_02__testmultiplegenomes.RAST.CDS.2104.
- H2O + DIMP C10H12N4O7P -> Phosphate + Deoxyinosine in the cytosol. 5 nucleotidase dIMP periplasm (EC 3.1.3.5), encoded by Ligilactobacillus_salivarius_MAG_02__testmultiplegenomes.RAST.CDS.1990.
- H+ + GMP + DATP <-> GDP + DADP in the cytosol. Guanylate kinase, encoded by Ligilactobacillus_salivarius_MAG_02__testmultiplegenomes.RAST.CDS.1855.
- H2O + salc6p -> D-Glucose 6-phosphate + 2 Hydroxymethyl phenol in the cytosol. 6 phospho beta glucosidase, encoded by Ligilactobacillus_salivarius_MAG_02__testmultiplegenomes.RAST.CDS.285.
- AMP + Inorganic triphosphate <-> ADP + Diphosphate in the cytosol. adenylate kinase Inorganic triphosphate, encoded by Ligilactobacillus_salivarius_MAG_02__testmultiplegenomes.RAST.CDS.689.
- NAD+ + DTTP -> H+ + NADP+ + DTDP in the cytosol. NAD kinase dTTP (EC 2.7.1.23), encoded by Ligilactobacillus_salivarius_MAG_02__testmultiplegenomes.RAST.CDS.364 or Ligilactobacillus_salivarius_MAG_02__testmultiplegenomes.RAST.CDS.543.
- 45 UDPglucose + prl45tca <-> 45 UDP + prl45tcaglc in the cytosol. Polyglycerol phosphate alpha glucosyltransferase (EC 2.4.1.52), encoded by Ligilactobacillus_salivarius_MAG_02__testmultiplegenomes.RAST.CDS.1393 or Ligilactobacillus_salivarius_MAG_02__testmultiplegenomes.RAST.CDS.1392.
- ATP + 12dihdglyc <-> ADP + pai17 in the cytosol. isoheptadecanoyl Diacylglycerol kinase (EC 2.7.1.107), encoded by Ligilactobacillus_salivarius_MAG_02__testmultiplegenomes.RAST.CDS.1584.
- CTP + pai17 -> H+ + Diphosphate + cdpdihpdecg in the cytosol. isoheptadecanoyl phosphatidate cytidylyltransferase (EC 2.7.7.41), encoded by Ligilactobacillus_salivarius_MAG_02__testmultiplegenomes.RAST.CDS.1811.
- ATP + 12daihdglyc <-> ADP + paai17 in the cytosol. anteisoheptadecanoyl Diacylglycerol kinase (EC 2.7.1.107), encoded by Ligilactobacillus_salivarius_MAG_02__testmultiplegenomes.RAST.CDS.1584.
- CTP + paai17 -> H+ + Diphosphate + cdpdaihpdecg in the cytosol. anteisoheptadecanoyl phosphatidate cytidylyltransferase (EC 2.7.7.41), encoded by Ligilactobacillus_salivarius_MAG_02__testmultiplegenomes.RAST.CDS.1811.
- ATP + 12ditdglyc <-> ADP + pai14 in the cytosol. isotetradecanoyl Diacylglycerol kinase (EC 2.7.1.107), encoded by Ligilactobacillus_salivarius_MAG_02__testmultiplegenomes.RAST.CDS.1584.
- CTP + pai14 -> H+ + Diphosphate + cdpditdecg in the cytosol. isotetradecanoyl phosphatidate cytidylyltransferase (EC 2.7.7.41), encoded by Ligilactobacillus_salivarius_MAG_02__testmultiplegenomes.RAST.CDS.1811.
- ATP + 12dipdglyc <-> ADP + pai15 in the cytosol. isopentadecanoyl Diacylglycerol kinase (EC 2.7.1.107), encoded by Ligilactobacillus_salivarius_MAG_02__testmultiplegenomes.RAST.CDS.1584.
- CTP + pai15 -> H+ + Diphosphate + cdpdipdecg in the cytosol. isopentadecanoyl phosphatidate cytidylyltransferase (EC 2.7.7.41), encoded by Ligilactobacillus_salivarius_MAG_02__testmultiplegenomes.RAST.CDS.1811.
- ATP + 12daipdglyc <-> ADP + paai15 in the cytosol. anteisopentadecanoyl Diacylglycerol kinase (EC 2.7.1.107), encoded by Ligilactobacillus_salivarius_MAG_02__testmultiplegenomes.RAST.CDS.1584.
- CTP + paai15 -> H+ + Diphosphate + cdpdaipdecg in the cytosol. anteisopentadecanoyl phosphatidate cytidylyltransferase (EC 2.7.7.41), encoded by Ligilactobacillus_salivarius_MAG_02__testmultiplegenomes.RAST.CDS.1811.
- ATP + 12dixdglyc -> ADP + pai16 in the cytosol. isohexadecanoyl Diacylglycerol kinase (EC 2.7.1.107), encoded by Ligilactobacillus_salivarius_MAG_02__testmultiplegenomes.RAST.CDS.1584.
- CTP + pai16 -> H+ + Diphosphate + cdpdihdecg in the cytosol. isohexadecanoyl phosphatidate cytidylyltransferase (EC 2.7.7.41), encoded by Ligilactobacillus_salivarius_MAG_02__testmultiplegenomes.RAST.CDS.1811.
- 24 UDPglucose + palmtca1 <-> 24 UDP + palmtcaglc in the cytosol. palmitoyl lipoteichoic acid synthesis n24 linked glucose substituted (EC 2.4.1.52), encoded by Ligilactobacillus_salivarius_MAG_02__testmultiplegenomes.RAST.CDS.1392 or Ligilactobacillus_salivarius_MAG_02__testmultiplegenomes.RAST.CDS.1393.
- 24 UDPglucose + myrstca1 <-> 24 UDP + myrstcaglc in the cytosol. myristoyl lipoteichoic acid synthesis n24 linked glucose substituted (EC 2.4.1.52), encoded by Ligilactobacillus_salivarius_MAG_02__testmultiplegenomes.RAST.CDS.1393 or Ligilactobacillus_salivarius_MAG_02__testmultiplegenomes.RAST.CDS.1392.
- 24 UDPglucose + sttca1 <-> 24 UDP + sttcaglc in the cytosol. stearoyl lipoteichoic acid synthesis n24 linked glucose substituted (EC 2.4.1.52), encoded by Ligilactobacillus_salivarius_MAG_02__testmultiplegenomes.RAST.CDS.1393 or Ligilactobacillus_salivarius_MAG_02__testmultiplegenomes.RAST.CDS.1392.
- 24 UDPglucose + i14tca1 <-> 24 UDP + i14tcaglc in the cytosol. isotetradecanoyl lipoteichoic acid synthesis n24 linked glucose substituted (EC 2.4.1.52), encoded by Ligilactobacillus_salivarius_MAG_02__testmultiplegenomes.RAST.CDS.1393 or Ligilactobacillus_salivarius_MAG_02__testmultiplegenomes.RAST.CDS.1392.
- 24 UDPglucose + i16tca1 <-> 24 UDP + i16tcaglc in the cytosol. isohexadecanoyl lipoteichoic acid synthesis n24 linked glucose substituted (EC 2.4.1.52), encoded by Ligilactobacillus_salivarius_MAG_02__testmultiplegenomes.RAST.CDS.1393 or Ligilactobacillus_salivarius_MAG_02__testmultiplegenomes.RAST.CDS.1392.
- 24 UDP-N-acetyl-D-glucosamine + palmtca1 <-> 24 UDP + palmtcaacgam in the cytosol. palmitoyl lipoteichoic acid synthesis n24 linked N acetylglucosamine substituted (EC 2.7.8.-), encoded by Ligilactobacillus_salivarius_MAG_02__testmultiplegenomes.RAST.CDS.1341.
- 24 UDP-N-acetyl-D-glucosamine + myrstca1 <-> 24 UDP + myrstcaacgam in the cytosol. myristoyl lipoteichoic acid synthesis n24 linked N acetylglucosamine substituted (EC 2.7.8.-), encoded by Ligilactobacillus_salivarius_MAG_02__testmultiplegenomes.RAST.CDS.1341.
- 24 UDP-N-acetyl-D-glucosamine + sttca1 <-> 24 UDP + sttcaacgam in the cytosol. stearoyl lipoteichoic acid synthesis n24 linked N acetylglucosamine substituted (EC 2.7.8.-), encoded by Ligilactobacillus_salivarius_MAG_02__testmultiplegenomes.RAST.CDS.1341.
- 24 UDP-N-acetyl-D-glucosamine + i14tca1 <-> 24 UDP + i14tcaacgam in the cytosol. isotetradecanoyl lipoteichoic acid synthesis n24 linked N acetylglucosamine substituted (EC 2.7.8.-), encoded by Ligilactobacillus_salivarius_MAG_02__testmultiplegenomes.RAST.CDS.1341.
- 24 UDP-N-acetyl-D-glucosamine + i15tca1 <-> 24 UDP + i15tcaacgam in the cytosol. isopentadecanoyl lipoteichoic acid synthesis n24 linked N acetylglucosamine substituted (EC 2.7.8.-), encoded by Ligilactobacillus_salivarius_MAG_02__testmultiplegenomes.RAST.CDS.1341.
- 24 UDP-N-acetyl-D-glucosamine + ai15tca1 <-> 24 UDP + ai15tcaacgam in the cytosol. anteisopentadecanoyl lipoteichoic acid synthesis n24 linked N acetylglucosamine substituted (EC 2.7.8.-), encoded by Ligilactobacillus_salivarius_MAG_02__testmultiplegenomes.RAST.CDS.1341.
- 24 UDP-N-acetyl-D-glucosamine + i16tca1 <-> 24 UDP + i16tcaacgam in the cytosol. isohexadecanoyl lipoteichoic acid synthesis n24 linked N acetylglucosamine substituted (EC 2.7.8.-), encoded by Ligilactobacillus_salivarius_MAG_02__testmultiplegenomes.RAST.CDS.1341.
- 2 H+ + Ammonium + NADPH + 2,3,4,5-Tetrahydrodipicolinate -> NADP+ + 26dap_M in the cytosol. diaminopimelate dehydrogenase, encoded by unknown gene.
- Isopentenyl diphosphate + All-trans-Heptaprenyl diphosphate -> H+ + Diphosphate + All-trans-Octaprenyl diphosphate in the cytosol. R05611 (EC 2.5.1.-), encoded by unknown gene.
- O2 + 2-Octaprenyl-6-methoxyphenol -> H2O + 2-Octaprenyl-6-methoxy-1,4-benzoquinone in the cytosol. 2 octaprenyl 6 methoxyphenol hydroxylase, encoded by unknown gene.
- O2 + 2 2-Octaprenylphenol -> 2 2-Octaprenyl-6-hydroxyphenol in the cytosol. 2 octaprenylphenol hydroxylase, encoded by unknown gene.
- H2O + alaasp <-> L-Aspartate + L-Alanine in the cytosol. RXN0 6975c (EC 3.4.13.18), encoded by Ligilactobacillus_salivarius_MAG_02__testmultiplegenomes.RAST.CDS.1753 or Ligilactobacillus_salivarius_MAG_02__testmultiplegenomes.RAST.CDS.444.
- H2O + H+ + metala <-> L-Methionine + L-Alanine in the cytosol. methionyl aminopeptidase, encoded by Ligilactobacillus_salivarius_MAG_02__testmultiplegenomes.RAST.CDS.1753 or Ligilactobacillus_salivarius_MAG_02__testmultiplegenomes.RAST.CDS.444.
- H2O + alagln <-> L-Glutamine + L-Alanine in the cytosol. RXN0 6976c (EC 3.4.13.18), encoded by Ligilactobacillus_salivarius_MAG_02__testmultiplegenomes.RAST.CDS.1753 or Ligilactobacillus_salivarius_MAG_02__testmultiplegenomes.RAST.CDS.444.
- H2O + alaglu <-> L-Glutamate + L-Alanine in the cytosol. methionyl aminopeptidase, encoded by Ligilactobacillus_salivarius_MAG_02__testmultiplegenomes.RAST.CDS.1753 or Ligilactobacillus_salivarius_MAG_02__testmultiplegenomes.RAST.CDS.444.
- H2O + L-alanylglycine <-> Glycine + L-Alanine in the cytosol. RXN0 6977c (EC 3.4.13.18), encoded by Ligilactobacillus_salivarius_MAG_02__testmultiplegenomes.RAST.CDS.1753 or Ligilactobacillus_salivarius_MAG_02__testmultiplegenomes.RAST.CDS.444.
- H2O + L alaninylhistidine <-> L-Alanine + L-Histidine in the cytosol. RXN0 6978c (EC 3.4.13.18), encoded by Ligilactobacillus_salivarius_MAG_02__testmultiplegenomes.RAST.CDS.1753 or Ligilactobacillus_salivarius_MAG_02__testmultiplegenomes.RAST.CDS.444.
- H2O + L alaninylthreonine <-> L-Alanine + L-Threonine in the cytosol. methionyl aminopeptidase, encoded by Ligilactobacillus_salivarius_MAG_02__testmultiplegenomes.RAST.CDS.1753 or Ligilactobacillus_salivarius_MAG_02__testmultiplegenomes.RAST.CDS.444.
- H2O + L glycinylglutamate <-> L-Glutamate + Glycine in the cytosol. methionyl aminopeptidase, encoded by Ligilactobacillus_salivarius_MAG_02__testmultiplegenomes.RAST.CDS.1753 or Ligilactobacillus_salivarius_MAG_02__testmultiplegenomes.RAST.CDS.444.
- ATP + L-Glutamate + 10-Formyltetrahydrofolate -> H+ + ADP + Phosphate + 10-Formyltetrahydrofolyl L-glutamate in the cytosol. 10 Formyltetrahydrofolate L glutamate ligase ADP forming (EC 6.3.2.12, 6.3.2.17), encoded by Ligilactobacillus_salivarius_MAG_02__testmultiplegenomes.RAST.CDS.457 and Ligilactobacillus_salivarius_MAG_02__testmultiplegenomes.RAST.CDS.457.
- H2O + L Glycinylmethionine <-> L-Methionine + Glycine in the cytosol. RXN0 6974c (EC 3.4.13.18), encoded by Ligilactobacillus_salivarius_MAG_02__testmultiplegenomes.RAST.CDS.1753 or Ligilactobacillus_salivarius_MAG_02__testmultiplegenomes.RAST.CDS.444.
- H2O + glyasp <-> L-Aspartate + Glycine in the cytosol. RXN0 6987c (EC 3.4.13.18), encoded by Ligilactobacillus_salivarius_MAG_02__testmultiplegenomes.RAST.CDS.1753 or Ligilactobacillus_salivarius_MAG_02__testmultiplegenomes.RAST.CDS.444.
- H2O + glyasn <-> Glycine + L-Asparagine in the cytosol. methionyl aminopeptidase, encoded by Ligilactobacillus_salivarius_MAG_02__testmultiplegenomes.RAST.CDS.1753 or Ligilactobacillus_salivarius_MAG_02__testmultiplegenomes.RAST.CDS.444.
- H2O + L glycinylglutamine <-> L-Glutamine + Glycine in the cytosol. RXN0 6983c (EC 3.4.13.18), encoded by Ligilactobacillus_salivarius_MAG_02__testmultiplegenomes.RAST.CDS.1753 or Ligilactobacillus_salivarius_MAG_02__testmultiplegenomes.RAST.CDS.444.
- H2O + glycys <-> Glycine + L-Cysteine in the cytosol. Gly Cys aminopeptidase (EC 3.4.11.2), encoded by Ligilactobacillus_salivarius_MAG_02__testmultiplegenomes.RAST.CDS.1753 or Ligilactobacillus_salivarius_MAG_02__testmultiplegenomes.RAST.CDS.444.
- H2O + Glycylleucine <-> Glycine + L-Leucine in the cytosol. Gly Leu aminopeptidase (EC 3.4.11.2), encoded by Ligilactobacillus_salivarius_MAG_02__testmultiplegenomes.RAST.CDS.1753 or Ligilactobacillus_salivarius_MAG_02__testmultiplegenomes.RAST.CDS.444.
- H2O + Glycylphenylalanine <-> Glycine + L-Phenylalanine in the cytosol. Gly Phe aminopeptidase (EC 3.4.11.2), encoded by Ligilactobacillus_salivarius_MAG_02__testmultiplegenomes.RAST.CDS.1753 or Ligilactobacillus_salivarius_MAG_02__testmultiplegenomes.RAST.CDS.444.
- H2O + glytyr <-> Glycine + L-Tyrosine in the cytosol. Gly Try aminopeptidase (EC 3.4.11.2), encoded by Ligilactobacillus_salivarius_MAG_02__testmultiplegenomes.RAST.CDS.1753 or Ligilactobacillus_salivarius_MAG_02__testmultiplegenomes.RAST.CDS.444.
- H2O + L-Methionine + Oxidized thioredoxin <-> Reduced thioredoxin + L-methionine-R-sulfoxide in the cytosol. L methionine thioredoxin disulfide S oxidoreductase L methionine R S oxide forming (EC 1.8.4.14), encoded by Ligilactobacillus_salivarius_MAG_02__testmultiplegenomes.RAST.CDS.452.
- O-Acetyl-L-serine + Reduced thioredoxin + Thiosulfate -> H+ + Acetate + L-Cysteine + Oxidized thioredoxin + Sulfite in the cytosol. O3 acetyl L serine thiosulfate 2 amino 2 carboxyethyltransferase reducing L cysteine forming (EC 2.5.1.47, 2.5.1.49), encoded by Ligilactobacillus_salivarius_MAG_02__testmultiplegenomes.RAST.CDS.491.
- H2O + Oxidized thioredoxin + peptmet_L <-> Reduced thioredoxin + peptmetox_L in the cytosol. peptide methionine thioredoxin disulfide S oxidoreductase (EC 1.8.4.12), encoded by Ligilactobacillus_salivarius_MAG_02__testmultiplegenomes.RAST.CDS.1641.
- H2O + Glycylproline -> Glycine + L-Proline in the cytosol. methionyl aminopeptidase, encoded by Ligilactobacillus_salivarius_MAG_02__testmultiplegenomes.RAST.CDS.1753 or Ligilactobacillus_salivarius_MAG_02__testmultiplegenomes.RAST.CDS.444.
- H2O + L alaninylleucine -> L-Alanine + L-Leucine in the cytosol. RXN0 6979c (EC 3.4.13.18), encoded by Ligilactobacillus_salivarius_MAG_02__testmultiplegenomes.RAST.CDS.1753 or Ligilactobacillus_salivarius_MAG_02__testmultiplegenomes.RAST.CDS.444.
- -> proteinsynth in the cytosol. Protein biosynthesis, encoded by (Ligilactobacillus_salivarius_MAG_02__testmultiplegenomes.RAST.CDS.214 and Ligilactobacillus_salivarius_MAG_02__testmultiplegenomes.RAST.CDS.687 and Ligilactobacillus_salivarius_MAG_02__testmultiplegenomes.RAST.CDS.1310 and Ligilactobacillus_salivarius_MAG_02__testmultiplegenomes.RAST.CDS.682 and Ligilactobacillus_salivarius_MAG_02__testmultiplegenomes.RAST.CDS.1302 and Ligilactobacillus_salivarius_MAG_02__testmultiplegenomes.RAST.CDS.701 and Ligilactobacillus_salivarius_MAG_02__testmultiplegenomes.RAST.CDS.793 and Ligilactobacillus_salivarius_MAG_02__testmultiplegenomes.RAST.CDS.685 and Ligilactobacillus_salivarius_MAG_02__testmultiplegenomes.RAST.CDS.1196 and Ligilactobacillus_salivarius_MAG_02__testmultiplegenomes.RAST.CDS.1311 and Ligilactobacillus_salivarius_MAG_02__testmultiplegenomes.RAST.CDS.855 and Ligilactobacillus_salivarius_MAG_02__testmultiplegenomes.RAST.CDS.1232 and Ligilactobacillus_salivarius_MAG_02__testmultiplegenomes.RAST.CDS.684 and Ligilactobacillus_salivarius_MAG_02__testmultiplegenomes.RAST.CDS.670 and Ligilactobacillus_salivarius_MAG_02__testmultiplegenomes.RAST.CDS.669 and Ligilactobacillus_salivarius_MAG_02__testmultiplegenomes.RAST.CDS.717 and Ligilactobacillus_salivarius_MAG_02__testmultiplegenomes.RAST.CDS.727 and Ligilactobacillus_salivarius_MAG_02__testmultiplegenomes.RAST.CDS.671 and Ligilactobacillus_salivarius_MAG_02__testmultiplegenomes.RAST.CDS.1281 and Ligilactobacillus_salivarius_MAG_02__testmultiplegenomes.RAST.CDS.907 and Ligilactobacillus_salivarius_MAG_02__testmultiplegenomes.RAST.CDS.673 and Ligilactobacillus_salivarius_MAG_02__testmultiplegenomes.RAST.CDS.686 and Ligilactobacillus_salivarius_MAG_02__testmultiplegenomes.RAST.CDS.924 and (Ligilactobacillus_salivarius_MAG_02__testmultiplegenomes.RAST.CDS.216 or Ligilactobacillus_salivarius_MAG_02__testmultiplegenomes.RAST.CDS.367) and Ligilactobacillus_salivarius_MAG_02__testmultiplegenomes.RAST.CDS.1157 and Ligilactobacillus_salivarius_MAG_02__testmultiplegenomes.RAST.CDS.752 and Ligilactobacillus_salivarius_MAG_02__testmultiplegenomes.RAST.CDS.679 and Ligilactobacillus_salivarius_MAG_02__testmultiplegenomes.RAST.CDS.1792 and Ligilactobacillus_salivarius_MAG_02__testmultiplegenomes.RAST.CDS.693 and Ligilactobacillus_salivarius_MAG_02__testmultiplegenomes.RAST.CDS.456 and Ligilactobacillus_salivarius_MAG_02__testmultiplegenomes.RAST.CDS.692 and Ligilactobacillus_salivarius_MAG_02__testmultiplegenomes.RAST.CDS.1528 and Ligilactobacillus_salivarius_MAG_02__testmultiplegenomes.RAST.CDS.1529 and Ligilactobacillus_salivarius_MAG_02__testmultiplegenomes.RAST.CDS.676 and Ligilactobacillus_salivarius_MAG_02__testmultiplegenomes.RAST.CDS.674 and Ligilactobacillus_salivarius_MAG_02__testmultiplegenomes.RAST.CDS.620 and Ligilactobacillus_salivarius_MAG_02__testmultiplegenomes.RAST.CDS.1195 and Ligilactobacillus_salivarius_MAG_02__testmultiplegenomes.RAST.CDS.695 and Ligilactobacillus_salivarius_MAG_02__testmultiplegenomes.RAST.CDS.700 and Ligilactobacillus_salivarius_MAG_02__testmultiplegenomes.RAST.CDS.368 and Ligilactobacillus_salivarius_MAG_02__testmultiplegenomes.RAST.CDS.675 and Ligilactobacillus_salivarius_MAG_02__testmultiplegenomes.RAST.CDS.680 and (Ligilactobacillus_salivarius_MAG_02__testmultiplegenomes.RAST.CDS.681 or Ligilactobacillus_salivarius_MAG_02__testmultiplegenomes.RAST.CDS.1887) and Ligilactobacillus_salivarius_MAG_02__testmultiplegenomes.RAST.CDS.369 and Ligilactobacillus_salivarius_MAG_02__testmultiplegenomes.RAST.CDS.672 and Ligilactobacillus_salivarius_MAG_02__testmultiplegenomes.RAST.CDS.667 and Ligilactobacillus_salivarius_MAG_02__testmultiplegenomes.RAST.CDS.726 and Ligilactobacillus_salivarius_MAG_02__testmultiplegenomes.RAST.CDS.922 and Ligilactobacillus_salivarius_MAG_02__testmultiplegenomes.RAST.CDS.613 and Ligilactobacillus_salivarius_MAG_02__testmultiplegenomes.RAST.CDS.921 and Ligilactobacillus_salivarius_MAG_02__testmultiplegenomes.RAST.CDS.668 and Ligilactobacillus_salivarius_MAG_02__testmultiplegenomes.RAST.CDS.233 and (Ligilactobacillus_salivarius_MAG_02__testmultiplegenomes.RAST.CDS.1794 or Ligilactobacillus_salivarius_MAG_02__testmultiplegenomes.RAST.CDS.1306) and Ligilactobacillus_salivarius_MAG_02__testmultiplegenomes.RAST.CDS.1859 and Ligilactobacillus_salivarius_MAG_02__testmultiplegenomes.RAST.CDS.1301 and Ligilactobacillus_salivarius_MAG_02__testmultiplegenomes.RAST.CDS.691 and Ligilactobacillus_salivarius_MAG_02__testmultiplegenomes.RAST.CDS.777 and Ligilactobacillus_salivarius_MAG_02__testmultiplegenomes.RAST.CDS.222 and Ligilactobacillus_salivarius_MAG_02__testmultiplegenomes.RAST.CDS.1212 and Ligilactobacillus_salivarius_MAG_02__testmultiplegenomes.RAST.CDS.911 and Ligilactobacillus_salivarius_MAG_02__testmultiplegenomes.RAST.CDS.1240 and Ligilactobacillus_salivarius_MAG_02__testmultiplegenomes.RAST.CDS.1445 and Ligilactobacillus_salivarius_MAG_02__testmultiplegenomes.RAST.CDS.683 and Ligilactobacillus_salivarius_MAG_02__testmultiplegenomes.RAST.CDS.678 and (Ligilactobacillus_salivarius_MAG_02__testmultiplegenomes.RAST.CDS.13 or Ligilactobacillus_salivarius_MAG_02__testmultiplegenomes.RAST.CDS.622) and Ligilactobacillus_salivarius_MAG_02__testmultiplegenomes.RAST.CDS.451 and Ligilactobacillus_salivarius_MAG_02__testmultiplegenomes.RAST.CDS.677 and Ligilactobacillus_salivarius_MAG_02__testmultiplegenomes.RAST.CDS.1197) or Ligilactobacillus_salivarius_MAG_02__testmultiplegenomes.RAST.CDS.1787 or Ligilactobacillus_salivarius_MAG_02__testmultiplegenomes.RAST.CDS.1309 or Ligilactobacillus_salivarius_MAG_02__testmultiplegenomes.RAST.CDS.1312.
- -> dnarep in the cytosol. DNA replication, encoded by Ligilactobacillus_salivarius_MAG_02__testmultiplegenomes.RAST.CDS.1814 or (Ligilactobacillus_salivarius_MAG_02__testmultiplegenomes.RAST.CDS.604 and Ligilactobacillus_salivarius_MAG_02__testmultiplegenomes.RAST.CDS.847 and Ligilactobacillus_salivarius_MAG_02__testmultiplegenomes.RAST.CDS.621 and Ligilactobacillus_salivarius_MAG_02__testmultiplegenomes.RAST.CDS.226 and Ligilactobacillus_salivarius_MAG_02__testmultiplegenomes.RAST.CDS.614 and Ligilactobacillus_salivarius_MAG_02__testmultiplegenomes.RAST.CDS.742 and Ligilactobacillus_salivarius_MAG_02__testmultiplegenomes.RAST.CDS.583 and Ligilactobacillus_salivarius_MAG_02__testmultiplegenomes.RAST.CDS.1858 and Ligilactobacillus_salivarius_MAG_02__testmultiplegenomes.RAST.CDS.1326 and Ligilactobacillus_salivarius_MAG_02__testmultiplegenomes.RAST.CDS.925 and Ligilactobacillus_salivarius_MAG_02__testmultiplegenomes.RAST.CDS.1321 and Ligilactobacillus_salivarius_MAG_02__testmultiplegenomes.RAST.CDS.615 and Ligilactobacillus_salivarius_MAG_02__testmultiplegenomes.RAST.CDS.618 and Ligilactobacillus_salivarius_MAG_02__testmultiplegenomes.RAST.CDS.619 and (Ligilactobacillus_salivarius_MAG_02__testmultiplegenomes.RAST.CDS.1595 or Ligilactobacillus_salivarius_MAG_02__testmultiplegenomes.RAST.CDS.1363) and Ligilactobacillus_salivarius_MAG_02__testmultiplegenomes.RAST.CDS.584).
- -> rnatrans in the cytosol. RNA transcription, encoded by (Ligilactobacillus_salivarius_MAG_02__testmultiplegenomes.RAST.CDS.1631 or Ligilactobacillus_salivarius_MAG_02__testmultiplegenomes.RAST.CDS.2011) and Ligilactobacillus_salivarius_MAG_02__testmultiplegenomes.RAST.CDS.694 and Ligilactobacillus_salivarius_MAG_02__testmultiplegenomes.RAST.CDS.227 and Ligilactobacillus_salivarius_MAG_02__testmultiplegenomes.RAST.CDS.1816 and Ligilactobacillus_salivarius_MAG_02__testmultiplegenomes.RAST.CDS.612 and (Ligilactobacillus_salivarius_MAG_02__testmultiplegenomes.RAST.CDS.1630 or Ligilactobacillus_salivarius_MAG_02__testmultiplegenomes.RAST.CDS.2010).
- Ammonium + Glyoxylate -> H2O + imogly in the cytosol. RXN 13329c, encoded by unknown gene.
- ATP + Bicarbonate + Holocarboxylase (biotin covalent bound to Lys residue of apoC) -> H+ + ADP + Phosphate + Apocarboxylase (Lys residue) in the cytosol. biotin carboxyl carrier protein carbon dioxide ligase ADP forming (EC 6.3.4.14), encoded by Ligilactobacillus_salivarius_MAG_02__testmultiplegenomes.RAST.CDS.1272 and Ligilactobacillus_salivarius_MAG_02__testmultiplegenomes.RAST.CDS.963 and Ligilactobacillus_salivarius_MAG_02__testmultiplegenomes.RAST.CDS.961.
- Acetyl-CoA + Apocarboxylase (Lys residue) -> Malonyl CoA + Holocarboxylase (biotin covalent bound to Lys residue of apoC) in the cytosol. Acetyl CoA carbon dioxide ligase ADP forming (EC 6.4.1.2), encoded by Ligilactobacillus_salivarius_MAG_02__testmultiplegenomes.RAST.CDS.960 and Ligilactobacillus_salivarius_MAG_02__testmultiplegenomes.RAST.CDS.959.